Methane metabolism in Enterococcus faecium 1231501
Subsystem of AGORA2 Enterococcus faecium 1231501, a genome-scale metabolic model of Enterococcus faecium 1231501, version 2.01. It holds 3 reactions and 2 genes.

- D-arabino-6-Phospho-hex-3-ulose <=> D-Fructose 6-phosphate in the cytosol. 6-phospho-3-hexuloisomerase (EC 5.3.1.27), encoded by EFRG_RS12120.
- alpha,beta-Dihydroxyethyl-ThDP + formaldehyde <=> glycerone + H+ + Thiamine diphosphate in the cytosol. alpha,beta-Dihydroxyethyl-TPP:formaldehyde glycolaldehydetransferase, encoded by WP_002306653.1.
- formaldehyde + D-xylulose 5-phosphate(2-) <=> glycerone + Glyceraldehyde 3-phosphate in the cytosol. D-Xylulose-5-phosphate:formaldehyde glycolaldehydetransferase, encoded by WP_002306653.1.

Genes: EFRG_RS12120, WP_002306653.1